# Phosphatidylethanolamine Biosynthesis PE(22:5(4Z,7Z,10Z,13Z,16Z)/20:1(11Z)) (SMP0015764, PW016636)

Organism: Homo sapiens
Category: Metabolic

## Summary
Phosphatidylethanolamines (PE) are a class of phospholipids that incorporate a phosphoric acid headgroup into a diacylglycerol backbone. They are the second most abundant phospholipid in eukaryotic cell membranes, and contrary to phosphatidylcholine, it is concentrated with phosphatidylserine in the cell membrane's inner leaflet. In Homo sapiens, there exist two phosphatidylethanolamine biosynthesis pathways. In the visualization, all enzymes that are dark green in colour are membrane-localized. The first pathway synthesizes phosphatidylethanolamine from ethanolamine via the Kennedy pathway. First, the cytosol-localized enzyme choline/ethanolamine kinase catalyzes the conversion of choline into phosphocholine. Second, choline-phosphate cytidylyltransferase, localized to the endoplasmic reticulum membrane, catalyzes the conversion of phosphocholine to CDP-choline. Last, choline/ethanolaminephosphotransferase catalyzes phosphatidylcholine biosynthesis from CDP-choline. It requires either magnesium or manganese ions as cofactors. Phosphatidylethanolamine is also synthesized from phosphatidylserine at the mitochondrial inner membrane by phosphatidylserine decarboxylase. Phosphatidylserine, itself, is synthesized using a base-exchange reaction with phosphatidylcholine. This reaction is catalyzed by phosphatidylserine synthase which is located in the endoplasmic reticulum membrane.

## Reactions and transport
1. L-Serine + PC(22:5(4Z,7Z,10Z,13Z,16Z)/20:1(11Z)) => Choline + PS(22:5(4Z,7Z,10Z,13Z,16Z)/20:1(11Z)); catalyst: Phosphatidylserine synthase 1 (PTDSS1); EC 2.7.8.-
2. PS(22:5(4Z,7Z,10Z,13Z,16Z)/20:1(11Z)) => PE(22:5(4Z,7Z,10Z,13Z,16Z)/20:1(11Z)) + Carbon dioxide; catalyst: Phosphatidylserine decarboxylase proenzyme (PISD)
3. Ethanolamine + Adenosine triphosphate => Adenosine diphosphate + Hydrogen Ion + O-Phosphoethanolamine; catalyst: Choline kinase alpha (CHKA); EC 2.7.1.82
4. Cytidine triphosphate + O-Phosphoethanolamine => CDP-Ethanolamine + Pyrophosphate; catalyst: Ethanolamine-phosphate cytidylyltransferase (PCYT2); EC 2.7.7.14
5. CDP-Ethanolamine + DG(22:5(4Z,7Z,10Z,13Z,16Z)/20:1(11Z)/0:0) => Cytidine monophosphate + PE(22:5(4Z,7Z,10Z,13Z,16Z)/20:1(11Z)); catalyst: Choline/ethanolaminephosphotransferase 1 (CEPT1)

## Linked pathways
Phosphatidylcholine Biosynthesis via PC(22:5(4Z,7Z,10Z,13Z,16Z)/20:1(11Z))

## Proteins
Phosphatidylserine synthase 1 (PTDSS1, P48651); Phosphatidylserine decarboxylase proenzyme (PISD, Q9UG56); Ethanolamine-phosphate cytidylyltransferase (PCYT2, Q99447); Choline/ethanolaminephosphotransferase 1 (CEPT1, Q9Y6K0); Choline kinase alpha (CHKA, P35790)

## Metabolites
Adenosine diphosphate; Adenosine triphosphate; CDP-Ethanolamine; Carbon dioxide; Choline; Cytidine monophosphate; Cytidine triphosphate; DG(22:5(4Z,7Z,10Z,13Z,16Z)/20:1(11Z)/0:0); Ethanolamine; Hydrogen Ion; L-Serine; O-Phosphoethanolamine; PC(22:5(4Z,7Z,10Z,13Z,16Z)/20:1(11Z)); PE(22:5(4Z,7Z,10Z,13Z,16Z)/20:1(11Z)); PS(22:5(4Z,7Z,10Z,13Z,16Z)/20:1(11Z)); Pyrophosphate

## References
PMID 22791820, PMID 10893425, PMID 19915674, PMID 1618328, PMID 16554811, PMID 15489334, PMID 9083101, PMID 14702039